Cardiolipin Biosynthesis CL(8:0/i-12:0/14:0/24:0) (SMP0373950)

Organism: Homo sapiens
Category: Metabolite Pathway / Metabolic

Reactions among these elements:
1. Dihydroxyacetone phosphate + NADH => Glycerol 3-phosphate + NAD; catalyst: Glycerol-3-phosphate dehydrogenase [NAD(+)], cytoplasmic (GPD1)
2. Octanoyl-CoA + Glycerol 3-phosphate => Coenzyme A + LysoPA(8:0/0:0); catalyst: Glycerol-3-phosphate acyltransferase (GPAM)
3. LysoPA(8:0/0:0) + Isododecanoyl-CoA => Coenzyme A + PA(8:0/i-12:0); catalyst: 1-Acyl-sn-glycerol-3-phosphate acyltransferase epsilon

Proteins:
Glycerol-3-phosphate dehydrogenase [NAD(+)], cytoplasmic (GPD1, P21695); 1-Acyl-sn-glycerol-3-phosphate acyltransferase epsilon (AGPAT5, Q9NUQ2); Phosphatidate cytidylyltransferase 2 (CDS2, O95674); CDP-diacylglycerol--glycerol-3-phosphate 3-phosphatidyltransferase, mitochondrial (PGS1, Q32NB8); Phosphatidylglycerophosphatase and protein-tyrosine phosphatase 1 (PTPMT1, Q8WUK0); Cardiolipin synthase (CRLS1, Q9UJA2); Glycerol-3-phosphate acyltransferase

Genes in the diagram:
GPAM

Metabolites:
CDP-DG(14:0/24:0); Coenzyme A; Cytidine monophosphate; Cytidine triphosphate; Dihydroxyacetone phosphate; Glycerol 3-phosphate; Hydrogen Ion; Isododecanoyl-CoA; LysoPA(8:0/0:0); NAD; NADH; Octanoyl-CoA; PA(8:0/i-12:0); PG(16:0/16:0); Phosphate; Pyrophosphate; Water

Description:
Cardiolipin (CL) is an important component of the inner mitochondrial membrane where it constitutes about 20% of the total lipid composition. It is essential for the optimal function of numerous enzymes that are involved in mitochondrial energy metabolism (Wikipedia). Cardiolipin biosynthesis occurs mainly in the mitochondria, but there also exists an alternative synthesis route for CDP-diacylglycerol that takes place in the endoplasmic reticulum. This second route may supplement this pathway. All membrane-localized enzymes are coloured dark green in the image. First, dihydroxyacetone phosphate (or glycerone phosphate) from glycolysis is used by the cytosolic enzyme glycerol-3-phosphate dehydrogenase [NAD(+)] to synthesize sn-glycerol 3-phosphate. Second, the mitochondrial outer membrane enzyme glycerol-3-phosphate acyltransferase esterifies an acyl-group to the sn-1 position of sn-glycerol 3-phosphate to form 1-acyl-sn-glycerol 3-phosphate (lysophosphatidic acid or LPA). Third, the enzyme 1-acyl-sn-glycerol-3-phosphate acyltransferase converts LPA into phosphatidic acid (PA or 1,2-diacyl-sn-glycerol 3-phosphate) by esterifying an acyl-group to the sn-2 position of the glycerol backbone. PA is then transferred to the inner mitochondrial membrane to continue cardiolipin synthesis. Fourth, magnesium-dependent phosphatidate cytidylyltransferase catalyzes the conversion of PA into CDP-diacylglycerol. Fifth, CDP-diacylglycerol--glycerol-3-phosphate 3-phosphatidyltransferase synthesizes phosphatidylglycerophosphate (PGP). Sixth, phosphatidylglycerophosphatase and protein-tyrosine phosphatase dephosphorylates PGP to form phosphatidylglycerol (PG). Last, cardiolipin synthase catalyzes the synthesis of cardiolipin by transferring a phosphatidyl group from a second CDP-diacylglycerol to PG. It requires a divalent metal cation cofactor.

References:
PMID 16678169, PMID 21173190, PMID 22409430, PMID 16460752, PMID 24549054, PMID 7772607, PMID 14702039, PMID 17974005